Pathway: Exopolysaccharide biosynthesis - Thermosynechococcus sp. CL-1
KEGG pathway thec00543
Organism: Thermosynechococcus sp. CL-1 (Prokaryotes > Bacteria > Cyanobacteriota > Thermosynechococcus)
Derived from the reference map by orthology, which does not show that the pathway is active here.
Only part of this genome's gene assignments is listed here.
Class: Metabolism > Glycan biosynthesis and metabolism

[Genes]
cysE (FFX45_01745): serine O-acetyltransferase [K00640; EC 2.3.1.30]
FFX45_04045: undecaprenyl/decaprenyl-phosphate alpha-N-acetylglucosaminyl 1-phosphate transferase [K02851; EC 2.7.8.33, 2.7.8.35]
